EMBL GEMs Dialister pneumosintes F0677: Amino acids and related molecules
Organism: Dialister pneumosintes F0677
6 reactions and 1 gene.
The model file names no subsystems; reactions are grouped by the subsystem or pathway that their identifiers have in BiGG, VMH, KEGG or MetaCyc, so a group may be only a fragment of its pathway.

1. Tetrahydrodipicolinate acetyltransferase, EC 2.3.1.-, 2.3.1.89
   Acetyl-CoA + H2O + 2,3,4,5-Tetrahydrodipicolinate → CoA + N Acetyl L 2 amino 6 oxopimelate  (cytosol)

2. Acetyl L L diaminopimelate aminotransferase
   L-Glutamate + N Acetyl L 2 amino 6 oxopimelate → 2-Oxoglutarate + N6 Acetyl LL 2 6 diaminopimelate  (cytosol)

3. N6 acetyl LL 2 6 diaminoheptanedioate amidohydrolase
   H2O + N6 Acetyl LL 2 6 diaminopimelate ⇌ LL-2,6-Diaminoheptanedioate + Acetate  (cytosol)

4. O succinylhomoserine lyase  methanethiol, EC 4.2.99.9
   O-Succinyl-L-homoserine + Methanethiol → H+ + L-Methionine + Succinate  (cytosol)

5. L methionine R oxide  H2O2
   Hydrogen peroxide + L-Methionine → H2O + L methionine R oxide  (cytosol)
   Genes: WP_069176912.1

6. L methionine R oxide reductase  trdrd
   Reduced thioredoxin + L methionine R oxide → H2O + L-Methionine + Oxidized thioredoxin  (cytosol)
   Genes: WP_069176912.1